Cobalamin transport and metabolism - Bacillus subtilis PY79
KEGG pathway bsp04980
Organism: Bacillus subtilis PY79 (Prokaryotes > Bacteria > Bacilli > Bacillus)
The steps and any description are KEGG's general ones. This genome's genes are matched to them by orthology.
Only part of this genome's gene assignments is listed here.
Class: Organismal Systems > Digestive system

## Interactions and regulation (reference wiring, genes placed by orthology)
Key: -> activation, -| inhibition, => induced expression, =| repressed expression, --- binding, -+- dissociation, ..> indirect effect, -/- lost interaction, ... state change.
U712_16575 [MMAB] -> Cob(II)alamin (binding/association)

## Genes
U712_16575: Cob(I)yrinic acid a,c-diamide adenosyltransferase [K00798; EC 2.5.1.17]
